Terpenoid backbone biosynthesis in an organism or community that the file does not name
Subsystem of SRR9221975.asm1 (Gibbons-Lab/2021_microbiome_course_data), a genome-scale metabolic model of an organism or community that the file does not name. It holds 5 reactions and 4 genes.
The model file names no subsystems; reactions are grouped by the subsystem or pathway that their identifiers have in BiGG, VMH, KEGG or MetaCyc, so a group may be only a fragment of its pathway.

1. Geranylgeranyltranstransferase, EC 2.5.1.81
   Geranylgeranyl diphosphate + Isopentenyl diphosphate => All trans Pentaprenyl diphosphate + Diphosphate  (cytosol)
   Genes: k79_155_45 or k79_52_55 or k79_87_12

2. Trans pentaprenyltranstransferase, EC 2.5.1.-
   Isopentenyl diphosphate + All trans Pentaprenyl diphosphate => All trans Hexaprenyl diphosphate + Diphosphate  (cytosol)
   Genes: k79_52_55 or k79_87_12

3. Hydroxymethylglutaryl-CoA lyase, EC 4.1.3.4
   Hydroxymethylglutaryl CoA => Acetoacetate + Acetyl-CoA  (cytosol)

4. MECDPDH4E
   2-C-methyl-D-erythritol 2,4-cyclodiphosphate + Reduced ferredoxin + H+ <=> Oxidized ferredoxin + 1-hydroxy-2-methyl-2-(E)-butenyl 4-diphosphate + H2O  (cytosol)
   Genes: k79_5_90

5. 2C-methyl-D-erythritol 2,4 cyclodiphosphate dehydratase
   2-C-methyl-D-erythritol 2,4-cyclodiphosphate + NADPH => 1-hydroxy-2-methyl-2-(E)-butenyl 4-diphosphate + H2O + NADP+  (cytosol)
   Genes: k79_5_90